AGORA2 Escherichia coli E482: Heme synthesis
Organism: Escherichia coli E482
9 reactions and 10 genes.

1. Ferrochelatase, Cytosol
   Fe2+ + Protoporphyrin -> 2 H+ + Protoheme  (cytosol)
   Genes: ERDG_RS20605
   MetaNetX MNXR70157

2. Heme O synthase, EC 2.5.1.-
   Farnesyl diphosphate + H2O + Protoheme -> Heme O + Diphosphate  (cytosol)
   Genes: ERDG_RS20830
   MetaNetX MNXR83103

3. glutamate-1-semialdehyde aminotransferase, EC 5.4.3.8
   L-Glutamate 1-semialdehyde <-> 5-Amino-4-oxopentanoate  (cytosol)
   Genes: ERDG_RS05230
   MetaNetX MNXR2422

4. Porphobilinogen Synthase, EC 4.2.1.24
   2 5-Amino-4-oxopentanoate -> 2 H2O + H+ + Porphobilinogen  (cytosol)
   Genes: ERDG_RS21095
   Rhea 24067; KEGG R00036; MetaNetX MNXR103095

5. Hydroxymethylbilane Synthase, EC 2.5.1.61, 4.3.1.8
   H2O + 4 Porphobilinogen -> Hydroxymethylbilane + 4 Ammonium  (cytosol)
   Genes: ERDG_RS00585
   Rhea 13188; KEGG R00084; MetaNetX MNXR100658

6. Uroporphyrinogen-Iii Synthase, EC 4.2.1.75
   Hydroxymethylbilane -> H2O + Uroporphyrinogen III  (cytosol)
   Genes: ERDG_RS00590 or (WP_001275880.1 or ERDG_RS21255)
   KEGG R03165; MetaNetX MNXR105139

7. Uroporphyrinogen Decarboxylase (Uroporphyrinogen Iii), EC 4.1.1.37
   4 H+ + Uroporphyrinogen III -> 4 CO2 + Coproporphyrinogen III  (cytosol)
   Genes: ERDG_RS00330
   KEGG R03197; MetaNetX MNXR105140

8. Coproporphyrinogen Oxidase (O2 Required), EC 1.3.3.3
   Coproporphyrinogen III + 2 H+ + O2 -> 2 CO2 + 2 H2O + Protoporphyrinogen IX  (cytosol)
   Genes: ERDG_RS11155
   Rhea 18260; KEGG R03220; MetaNetX MNXR96880

9. uroporphyrinogen decarboxylase (uroporphyrinogen I), EC 4.1.1.37
   UroporphyrinogenI + 4 H+ -> 4 CO2 + Coproporphyrinogen I  (cytosol)
   Genes: ERDG_RS00330
   MetaNetX MNXR5289